Histidine Metabolism in an organism or community that the file does not name
Subsystem of 147 (SBRG/bigg_models), a genome-scale metabolic model of an organism or community that the file does not name. It holds 10 reactions and 9 genes.

- ATP + alpha-D-Ribose 5-phosphate <-> 5-Phospho-alpha-D-ribose 1-diphosphate + AMP + H+ in the cytosol. Phosphoribosylpyrophosphate synthetase (EC 2.7.6.1), encoded by ECSF_1183.
- 5-Phospho-alpha-D-ribose 1-diphosphate + ATP -> Diphosphate + 1-(5-Phosphoribosyl)-ATP in the cytosol. ATP phosphoribosyltransferase (EC 2.4.2.17), encoded by ECSF_1909.
- H2O + 1-(5-Phosphoribosyl)-ATP -> 1-(5-Phosphoribosyl)-AMP + H+ + Diphosphate in the cytosol. Phosphoribosyl-ATP pyrophosphatase (EC 3.6.1.31), encoded by ECSF_1916.
- 1-(5-Phosphoribosyl)-AMP + H2O -> 1-(5-Phosphoribosyl)-5-[(5-phosphoribosylamino)methylideneamino]imidazole-4-carboxamide in the cytosol. Phosphoribosyl-AMP cyclohydrolase (EC 3.5.4.19), encoded by ECSF_1916.
- 1-(5-Phosphoribosyl)-5-[(5-phosphoribosylamino)methylideneamino]imidazole-4-carboxamide <-> 5-[(5-phospho-1-deoxyribulos-1-ylamino)methylideneamino]-1-(5-phosphoribosyl)imidazole-4-carboxamide in the cytosol. 1-(5-phosphoribosyl)-5-[(5-phosphoribosylamino)methylideneamino)imidazole-4-carboxamide isomerase (EC 5.3.1.16), encoded by ECSF_1914.
- L-Glutamine + 5-[(5-phospho-1-deoxyribulos-1-ylamino)methylideneamino]-1-(5-phosphoribosyl)imidazole-4-carboxamide -> L-Glutamate + D-erythro-1-(Imidazol-4-yl)glycerol 3-phosphate + 5-Amino-1-(5-Phospho-D-ribosyl)imidazole-4-carboxamide + H+ in the cytosol. Imidazole-glycerol-3-phosphate synthase (EC 2.4.2.-, 4.1.3.-, 4.3.2.), encoded by ECSF_1913 and ECSF_1915.
- D-erythro-1-(Imidazol-4-yl)glycerol 3-phosphate -> 3-(Imidazol-4-yl)-2-oxopropyl phosphate + H2O in the cytosol. Imidazoleglycerol-phosphate dehydratase (EC 4.2.1.19), encoded by ECSF_1912.
- L-Glutamate + 3-(Imidazol-4-yl)-2-oxopropyl phosphate -> L-Histidinol phosphate + 2-Oxoglutarate in the cytosol. Histidinol-phosphate transaminase (EC 2.6.1.9), encoded by ECSF_1911.
- L-Histidinol phosphate + H2O -> Phosphate + L-Histidinol in the cytosol. Histidinol-phosphatase (EC 3.1.3.15), encoded by ECSF_1912.
- H2O + 2 NAD+ + L-Histidinol -> L-Histidine + 2 NADH + 3 H+ in the cytosol. Histidinol dehydrogenase (EC 1.1.1.23), encoded by ECSF_1910.